Vitamin B2 metabolism in Campylobacter jejuni subsp jejuni xy259
Subsystem of AGORA2 Campylobacter jejuni subsp jejuni xy259, a genome-scale metabolic model of Campylobacter jejuni subsp jejuni xy259, version 2.01. It holds 10 reactions and 9 genes.

- D-ribulose 5-phosphate(2-) → 3,4-dihydroxy-2-butanone 4-phosphate + Formate + proton in the cytosol. 3,4-Dihydroxy-2-butanone-4-phosphate synthase (EC 4.1.99.12), encoded by (WP_002853056.1 or CJMHH1_RS01735 or CJMHH1_RS05395) and CJMHH1_RS01735.
- 4-(1-D-Ribitylamino)-5-aminouracil + 3,4-dihydroxy-2-butanone 4-phosphate → 6,7-Dimethyl-8-(1-D-ribityl)lumazine + 2 Water + hydrogenphosphate in the cytosol. riboflavin synthase (EC 2.5.1.9), encoded by WP_002854278.1 or CJMHH1_RS06985.
- 2 6,7-Dimethyl-8-(1-D-ribityl)lumazine → 4-(1-D-Ribitylamino)-5-aminouracil + Riboflavin in the cytosol. riboflavin synthase (EC 2.5.1.9), encoded by CJMHH1_RS08520.
- ATP + Riboflavin → ADP + FMN + proton in the cytosol. Riboflavin Kinase (EC 2.7.1.26), encoded by CJMHH1_RS00205 and CJMHH1_RS00205.
- ATP + FMN + proton → Flavin adenine dinucleotide oxidized + Diphosphate in the cytosol. FMN Adenylyltransferase (EC 2.7.7.2), encoded by CJMHH1_RS00205 and CJMHH1_RS00205.
- GTP + 3 Water → 2,5-Diamino-6-hydroxy-4-(5-phosphoribosylamino)-pyrimidine + Formate + 2 proton + Diphosphate in the cytosol. GTP cyclohydrolase II (EC 3.5.4.25), encoded by CJMHH1_RS01735 or CJMHH1_RS05395 or WP_002853056.1.
- 2,5-Diamino-6-hydroxy-4-(5-phosphoribosylamino)-pyrimidine + Water + proton → 5-Amino-6-(5-phosphoribosylamino)uracil + Ammonium in the cytosol. diaminohydroxyphosphoribosylaminopyrimidine deaminase (EC 3.5.4.26), encoded by CJMHH1_RS00520 and CJMHH1_RS00520.
- 5-Amino-6-(5-phosphoribosylamino)uracil + proton + Nicotinamide adenine dinucleotide phosphate - reduced → 5-Amino-6-(5-phosphoribitylamino)uracil + Nicotinamide adenine dinucleotide phosphate in the cytosol. 5-amino-6-(5-phosphoribosylamino)uracil reductase (EC 1.1.1.193), encoded by CJMHH1_RS00520 or CJMHH1_RS00520.
- 5-Amino-6-(5-phosphoribitylamino)uracil + Water → 4-(1-D-Ribitylamino)-5-aminouracil + hydrogenphosphate in the cytosol. pyrimidine phosphatase (EC 3.1.3.-), no gene assigned.
- ATP + GTP → AMP + Guanosine 3-diphosphate 5-triphosphate + proton in the cytosol. GTP diphosphokinase (EC 2.7.6.5), encoded by CJMHH1_RS08795.

Genes: CJMHH1_RS00520, WP_002853056.1, CJMHH1_RS01735, CJMHH1_RS05395, CJMHH1_RS00205, CJMHH1_RS08795, WP_002854278.1, CJMHH1_RS06985, CJMHH1_RS08520